NAD de novo biosynthesis IV (anaerobic) in an organism or community that the file does not name
Subsystem of BL (cumbof/muODE), a genome-scale metabolic model of an organism or community that the file does not name. It holds 6 reactions and 4 genes.

reaction | equation | compartment | EC | gene rule | PMID
ATP:nicotinamide-nucleotide adenylyltransferase | ATP + Nicotinamide ribonucleotide <=> PPi + NAD | cytosol | 2.7.7.18 | CP001095_1_1905 | -
glycerone phosphate:iminosuccinate alkyltransferase (cyclizing) | Iminoaspartate + Glycerone-phosphate => 2 H2O + Phosphate + Quinolinate | cytosol | 2.5.1.72 | CP001095_1_910 | -
Nicotinate-nucleotide:pyrophosphate phosphoribosyltransferase (carboxylating) | H+ + PRPP + Quinolinate => PPi + CO2 + Nicotinate ribonucleotide | cytosol | 2.4.2.19 | CP001095_1_912 | -
ATP:nicotinamide-nucleotide adenylyltransferase | ATP + Nicotinate ribonucleotide <=> PPi + Deamido-NAD | cytosol | 2.7.7.18 | CP001095_1_1905 | -
deamido-NAD+:ammonia ligase (AMP-forming) | ATP + NH3 + Deamido-NAD => PPi + 2 H+ + NAD + AMP | cytosol | 6.3.5.1 | CP001095_1_1772 | -
Deamido-NAD+:L-glutamine amido-ligase (AMP-forming) | H2O + ATP + L-Glutamine + Deamido-NAD => PPi + 2 H+ + NAD + AMP + L-Glutamate | cytosol | 6.3.5.1 | CP001095_1_1772 | -